One subsystem of ModelinRefCondition_met_L_c (bgoli/cbmpy-dev), a genome-scale metabolic model of an organism or community that the file does not name: 6 reactions.
The model file names no subsystems; reactions are grouped by the subsystem or pathway that their identifiers have in BiGG, VMH, KEGG or MetaCyc, so a group may be only a fragment of its pathway.

1. Glutamate Decarboxylase, EC 4.1.1.15
   H+ + L-Glutamate => CO2 + 4-Aminobutanoate  (cytosol)

2. glutamate dehydrogenase (NADP), EC 1.4.1.13, 1.4.1.3, 1.4.1.4
   H2O + NADP+ + L-Glutamate <=> H+ + NADPH + 2-Oxoglutarate + Ammonium  (cytosol)

3. glutamate synthase (NADH2), EC 1.4.1.14
   H+ + NADH + 2-Oxoglutarate + L-Glutamine => NAD+ + 2 L-Glutamate  (cytosol)

4. glutamine synthetase, EC 6.3.1.2
   ATP + L-Glutamate + Ammonium => ADP + H+ + Phosphate + L-Glutamine  (cytosol)

5. glutaminase, EC 1.4.1.13, 1.4.7.1, 3.5.1.2
   H2O + L-Glutamine => L-Glutamate + Ammonium  (cytosol)

6. glutamyl-tRNA(Gln) amidotransferase, EC 6.3.5.7
   ATP + H2O + L-Glutamine + L-Glutamyl-tRNA(Gln) => ADP + H+ + Phosphate + L-Glutamate + L-Glutaminyl-tRNA(Gln)  (cytosol)

Subsystem: Glutamate metabolism